Pathway: Biosynthesis of secondary metabolites - Nomascus leucogenys (northern white-cheeked gibbon) (part 2 of 3)
KEGG pathway nle01110
Organism: Nomascus leucogenys (northern white-cheeked gibbon) (Eukaryotes > Animals > Mammals > Primates)
Genes are placed on KEGG's reference pathway by orthology. The organism may not use every step.

Further reactions
* Oxaloacetate <=> Phosphoenolpyruvate. GTP + Oxaloacetate <=> GDP + Phosphoenolpyruvate + CO2 (R00431, EC 4.1.1.32). Catalysed by phosphoenolpyruvate carboxykinase (GTP): PCK2 (100580806), PCK1 (100583855).
* Oxaloacetate <=> Phosphoenolpyruvate. ITP + Oxaloacetate <=> IDP + Phosphoenolpyruvate + CO2 (R00726, EC 4.1.1.32). Catalysed by phosphoenolpyruvate carboxykinase (GTP): PCK2, PCK1.
* Sinapyl alcohol <=> Syringyl lignin (R03919, EC 1.11.1.7). Catalysed by peroxiredoxin 6: PRDX6 (100600005).
* 3,4-Dihydroxy-L-phenylalanine <=> Dopamine. 3,4-Dihydroxy-L-phenylalanine <=> Dopamine + CO2 (R02080, EC 4.1.1.28). Catalysed by aromatic-L-amino-acid/L-tryptophan decarboxylase: DDC.
* Dopamine <=> 3,4-Dihydroxyphenylacetaldehyde. Dopamine + H2O + Oxygen <=> 3,4-Dihydroxyphenylacetaldehyde + Ammonia + Hydrogen peroxide (R04300, EC 1.4.3.21, 1.4.3.4). Catalysed by monoamine oxidase: MAOA (100589976), MAOB (100590311); primary-amine oxidase: 100605185, AOC2 (100606201), 115833595.
* L-Tyrosine <=> 3-(4-Hydroxyphenyl)pyruvate. L-Tyrosine + H2O + Oxygen <=> 3-(4-Hydroxyphenyl)pyruvate + Ammonia + Hydrogen peroxide (R00729, EC 1.4.3.2). Catalysed by L-amino-acid oxidase: IL4I1 (100588082).
* L-Tyrosine <=> 3,4-Dihydroxy-L-phenylalanine. L-Tyrosine + Oxygen <=> 3,4-Dihydroxy-L-phenylalanine + H2O (R00731, EC 1.14.18.1). Catalysed by tyrosinase: 100594055, 115838630.
* L-Tyrosine <=> 3-(4-Hydroxyphenyl)pyruvate. L-Tyrosine + 2-Oxoglutarate <=> 3-(4-Hydroxyphenyl)pyruvate + L-Glutamate (R00734, EC 2.6.1.1, 2.6.1.5). Catalysed by tyrosine aminotransferase: TAT; aspartate aminotransferase, cytoplasmic: GOT1, GOT1L1; aspartate aminotransferase, mitochondrial: GOT2.
* L-Tyrosine <=> Tyramine. L-Tyrosine <=> Tyramine + CO2 (R00736, EC 4.1.1.28). Catalysed by aromatic-L-amino-acid/L-tryptophan decarboxylase: DDC.
* Tyramine <=> Dopamine. Tyramine + Oxygen + NADH + H+ <=> Dopamine + NAD+ + H2O (R02383, EC 1.14.18.1). Catalysed by tyrosinase: 100594055, 115838630.
* L-Tyrosine <=> 3,4-Dihydroxy-L-phenylalanine. L-Tyrosine + Tetrahydrobiopterin + Oxygen <=> 3,4-Dihydroxy-L-phenylalanine + 4a-Hydroxytetrahydrobiopterin (R07212, EC 1.14.16.2). Catalysed by tyrosine 3-monooxygenase: TH (100591963).
* Coniferyl alcohol <=> Guaiacyl lignin (R02596, EC 1.11.1.7). Catalysed by peroxiredoxin 6: PRDX6.
* 4-Coumaryl alcohol <=> p-Hydroxyphenyl lignin (R04007, EC 1.11.1.7). Catalysed by peroxiredoxin 6: PRDX6.
* Dimethylallyl diphosphate <=> tRNA containing 6-isopentenyladenosine. Dimethylallyl diphosphate + tRNA adenine <=> Diphosphate + tRNA containing 6-isopentenyladenosine (R01122, EC 2.5.1.75). Catalysed by tRNA dimethylallyltransferase: TRIT1 (100606938).
* Menaquinone <=> Menaquinol. Menaquinone + H+ + NADH <=> Menaquinol + NAD+ (R02964, EC 1.6.5.2). Catalysed by NAD(P)H dehydrogenase (quinone): NQO1 (100602948).
* Menaquinol <=> 2,3-Epoxymenaquinone. 2,3-Epoxymenaquinone + Gla protein + H2O <=> Menaquinol + Gla protein precursor + CO2 + Oxygen (R09991, EC 4.1.1.90). Catalysed by vitamin K-dependent gamma-carboxylase: GGCX (100605566).
* Menaquinone <=> 2,3-Epoxymenaquinone. 2,3-Epoxymenaquinone + Dithiothreitol <=> Menaquinone + Oxidized dithiothreitol + H2O (R09992, EC 1.17.4.4). Catalysed by vitamin-K-epoxide reductase (warfarin-sensitive): VKORC1 (100591850), 100601157, VKORC1L1 (100601262).
* Phylloquinol <=> Phylloquinone. Phylloquinone + NADH + H+ <=> Phylloquinol + NAD+ (R03816, EC 1.6.5.2). Catalysed by NAD(P)H dehydrogenase (quinone): NQO1.
* Phylloquinone <=> Vitamin K1 epoxide. Phylloquinone + Oxidized dithiothreitol + H2O <=> Vitamin K1 epoxide + Dithiothreitol (R03511, EC 1.17.4.4). Catalysed by vitamin-K-epoxide reductase (warfarin-sensitive): VKORC1, 100601157, VKORC1L1.
* Phylloquinol <=> Vitamin K1 epoxide. Gla protein + Vitamin K1 epoxide + H2O <=> Gla protein precursor + Phylloquinol + CO2 + Oxygen (R05144, EC 4.1.1.90). Catalysed by vitamin K-dependent gamma-carboxylase: GGCX.
* L-Histidine <=> Histamine. L-Histidine <=> Histamine + CO2 (R01167, EC 4.1.1.22). Catalysed by histidine decarboxylase: HDC (100583943).
* 2-Oxoglutarate <=> Succinyl-CoA. 2-Oxoglutarate + CoA + NAD+ <=> Succinyl-CoA + CO2 + NADH + H+ (R08549, EC 1.2.1.105). Catalysed by 2-oxoglutarate dehydrogenase E1 component: OGDH (100592225), OGDHL (100607305); dihydrolipoyl dehydrogenase: DLD; 2-oxoglutarate dehydrogenase E2 component (dihydrolipoamide succinyltransferase): DLST (100582804).
* L-Glutamate <=> L-Glutamyl 5-phosphate. ATP + L-Glutamate <=> ADP + L-Glutamyl 5-phosphate (R00239, EC 2.7.2.11). Catalysed by delta-1-pyrroline-5-carboxylate synthetase: ALDH18A1 (100592145).
* L-Glutamate <=> N-Acetyl-L-glutamate. Acetyl-CoA + L-Glutamate <=> CoA + N-Acetyl-L-glutamate (R00259, EC 2.3.1.1). Catalysed by N-acetylglutamate synthase: NAGS (100586170).
* Uroporphyrinogen I <=> Coproporphyrinogen I. Uroporphyrinogen I <=> Coproporphyrinogen I + 4 CO2 (R04972, EC 4.1.1.37). Catalysed by uroporphyrinogen decarboxylase: UROD.
* Coproporphyrinogen III <=> Coproporphyrin III. Coproporphyrinogen III + 3 Oxygen <=> Coproporphyrin III + 3 Hydrogen peroxide (R04178, EC 1.3.3.15). Catalysed by protoporphyrinogen/coproporphyrinogen III oxidase: PPOX.
* Heme <=> Biliverdin. Heme + 3 [Reduced NADPH---hemoprotein reductase] + 3 Oxygen <=> Biliverdin + CO + Fe2+ + 3 [Oxidized NADPH---hemoprotein reductase] + 3 H2O (R00311, EC 1.14.14.18). Catalysed by heme oxygenase 1: HMOX1 (100587046); heme oxygenase 2: HMOX2 (100599593).
* Heme <=> Heme O. Heme + H2O + trans,trans-Farnesyl diphosphate <=> Heme O + Diphosphate (R07411, EC 2.5.1.141). Catalysed by heme o synthase: 100586480.
* Heme O <=> Heme A. Heme O + H2O + 2 Acceptor <=> Heme A + 2 Reduced acceptor (R07412, EC 1.17.99.9). Catalysed by heme a synthase: COX15 (100599631).
* 3-Phospho-D-glycerate <=> 3-Phospho-D-glyceroyl phosphate. ATP + 3-Phospho-D-glycerate <=> ADP + 3-Phospho-D-glyceroyl phosphate (R01512, EC 2.7.2.3). Catalysed by phosphoglycerate kinase: PGK1 (100586287), PGK2 (100593373).
* 3-Phospho-D-glycerate <=> 3-Phosphonooxypyruvate. 3-Phospho-D-glycerate + NAD+ <=> 3-Phosphonooxypyruvate + NADH + H+ (R01513, EC 1.1.1.95). Catalysed by D-3-phosphoglycerate dehydrogenase / 2-oxoglutarate reductase: PHGDH (100580845).
* L-Serine <=> Pyruvate. L-Serine <=> Pyruvate + Ammonia (R00220, EC 4.3.1.17, 4.3.1.19). Catalysed by L-serine/L-threonine ammonia-lyase: SDS (100587504), SDSL (100590459).
* L-Serine <=> O-Phospho-L-serine. O-Phospho-L-serine + H2O <=> L-Serine + Orthophosphate (R00582, EC 3.1.3.3). Catalysed by phosphoserine phosphatase: PSPH (100592537).
* O-Phospho-L-serine <=> 3-Phosphonooxypyruvate. O-Phospho-L-serine + 2-Oxoglutarate <=> 3-Phosphonooxypyruvate + L-Glutamate (R04173, EC 2.6.1.52). Catalysed by phosphoserine aminotransferase: PSAT1 (100595168).
* L-Serine <=> L-Cysteine. L-Serine + Hydrogen sulfide <=> L-Cysteine + H2O (R00891, EC 4.2.1.22). Catalysed by cystathionine beta-synthase: CBS (100597744).
* L-Serine <=> L-Cystathionine. L-Serine + L-Homocysteine <=> L-Cystathionine + H2O (R01290, EC 4.2.1.22). Catalysed by cystathionine beta-synthase: CBS.
* L-Cystathionine <=> L-Cysteine. L-Cystathionine + H2O <=> L-Cysteine + Ammonia + 2-Oxobutanoate (R01001, EC 4.4.1.1). Catalysed by cystathionine gamma-lyase: CTH (100592397).
* L-Cystathionine <=> L-Homocysteine. L-Cystathionine + H2O <=> L-Homocysteine + Ammonia + Pyruvate (R01286, EC 4.4.1.13). Catalysed by kynurenine---oxoglutarate transaminase / cysteine-S-conjugate beta-lyase / glutamine---phenylpyruvate transaminase: KYAT3 (100579800), KYAT1 (100598335).
* L-Homocysteine <=> L-Methionine. 5-Methyltetrahydrofolate + L-Homocysteine <=> Tetrahydrofolate + L-Methionine (R00946, EC 2.1.1.13). Catalysed by 5-methyltetrahydrofolate--homocysteine methyltransferase: MTR (100598472).
* 2-Oxo-5-methylthiopentanoic acid <=> Homomethionine. 2-Oxo-5-methylthiopentanoic acid + L-Amino acid <=> Homomethionine + 2-Oxo acid (R08622, EC 2.6.1.-). Catalysed by branched-chain amino acid aminotransferase: BCAT1, BCAT2.
* L-Homocysteine <=> L-Methionine. Betaine + L-Homocysteine <=> N,N-Dimethylglycine + L-Methionine (R02821, EC 2.1.1.5). Catalysed by betaine-homocysteine S-methyltransferase: BHMT (100588814).
* L-Homocysteine <=> L-Methionine. S-Methyl-L-methionine + L-Homocysteine <=> 2 L-Methionine (R11063, EC 2.1.1.10). Catalysed by homocysteine S-methyltransferase: BHMT2 (100588253).
* D-Glycerate <=> 2-Phospho-D-glycerate. D-Glycerate + ATP <=> 2-Phospho-D-glycerate + ADP (R08572, EC 2.7.1.165). Catalysed by glycerate 2-kinase: GLYCTK (100579664).
* 2-Phospho-D-glycerate <=> Phosphoenolpyruvate. 2-Phospho-D-glycerate <=> Phosphoenolpyruvate + H2O (R00658, EC 4.2.1.11). Catalysed by enolase 1/2/3: ENO3 (100590148), 100593778, ENO2 (100600313), ENO1 (100602229); enolase 4: ENO4 (100584866).
* 2-Phospho-D-glycerate <=> 3-Phospho-D-glycerate (R01518, EC 5.4.2.11). Catalysed by 2,3-bisphosphoglycerate-dependent phosphoglycerate mutase: PGAM1 (100587552), PGAM2 (100588293); bisphosphoglycerate/phosphoglycerate mutase: BPGM (100586238).
* Ammonia <=> L-Glutamine. L-Glutamine + H2O <=> L-Glutamate + Ammonia (R00256, EC 3.5.1.2, 6.3.5.5). Catalysed by glutaminase: GLS2 (100583191), GLS (100606824); carbamoyl-phosphate synthase / aspartate carbamoyltransferase / dihydroorotase: CAD.
* L-Proline <=> (S)-1-Pyrroline-5-carboxylate. L-Proline + NAD+ <=> (S)-1-Pyrroline-5-carboxylate + NADH + H+ (R01248, EC 1.5.1.2). Catalysed by pyrroline-5-carboxylate reductase: PYCR2 (100597704), PYCR3 (100599343), PYCR1 (100601734).
* L-Proline <=> (S)-1-Pyrroline-5-carboxylate. L-Proline + NADP+ <=> (S)-1-Pyrroline-5-carboxylate + NADPH + H+ (R01251, EC 1.5.1.2). Catalysed by pyrroline-5-carboxylate reductase: PYCR2, PYCR3, PYCR1.
* L-Proline <=> (S)-1-Pyrroline-5-carboxylate. L-Proline + Quinone <=> (S)-1-Pyrroline-5-carboxylate + Hydroquinone (R01253, EC 1.5.5.2). Catalysed by proline dehydrogenase: PRODH (100583347).
* ATP + Glycerol <=> ADP + sn-Glycerol 3-phosphate (R00847, EC 2.7.1.30). Catalysed by glycerol kinase: GK2 (100581051), 100602690, GK (100607785).
* ATP + Glycerone <=> ADP + Glycerone phosphate (R01011, EC 2.7.1.29). Catalysed by triose/dihydroxyacetone kinase / FAD-AMP lyase (cyclizing): TKFC (100591351).
* ADP <=> ATP. ATP + H2O <=> ADP + Orthophosphate (R00086, EC 3.6.1.15, 3.6.1.5, 3.6.1.-). Catalysed by adenosinetriphosphatase: ENTPD2 (100606880); apyrase: ENTPD3 (100579317), ENTPD8 (100598542), ENTPD1 (100605921); nucleoside-triphosphatase: NTPCR (100583728).
* ATP + 1-Acylglycerol <=> ADP + 1-Acyl-sn-glycerol 3-phosphate (R02757, EC 2.7.1.94). Catalysed by acylglycerol kinase: AGK (100585743).
* Links 1-Acylglycerol and Glycerol. 1-Acylglycerol + H2O <=> Glycerol + Fatty acid (R01351, EC 3.1.1.23). Catalysed by acylglycerol lipase: MGLL (100586693); abhydrolase domain-containing protein 16A: ABHD16A (100589197).
* Links Glycerol and D-Glyceraldehyde. Glycerol + NAD+ <=> D-Glyceraldehyde + NADH + H+ (R01036, EC 1.1.1.21). Catalysed by aldehyde reductase: AKR1B1 (100585224), AKR1B10 (100585902).
* Links D-Glyceraldehyde and D-Glycerate. D-Glyceraldehyde + NAD+ + H2O <=> D-Glycerate + NADH + H+ (R01752, EC 1.2.1.3). Catalysed by aldehyde dehydrogenase (NAD+): ALDH3A2, ALDH2, ALDH1B1, 115833843, 115834355; aldehyde dehydrogenase family 9 member A1: ALDH9A1; aldehyde dehydrogenase family 7 member A1: ALDH7A1.
* Links Glycerol and Triacylglycerol. Glycerol + Fatty acid <=> Triacylglycerol (R01350, EC 3.1.1.34). Catalysed by lipoprotein lipase: LPL (100584438).
* Links Triacylglycerol and 1,2-Diacyl-sn-glycerol. Triacylglycerol + H2O <=> 1,2-Diacyl-sn-glycerol + Fatty acid (R02250, EC 3.1.1.3). Catalysed by bile salt-stimulated lipase: CEL (100607639); patatin-like phospholipase domain-containing protein 3: PNPLA3 (100586704); pancreatic triacylglycerol lipase: 100581408; pancreatic lipase-related protein 1: 100582085; pancreatic lipase-related protein 2: 100581750; pancreatic lipase-related protein 3: PNLIPRP3 (100581086); gastric triacylglycerol lipase: LIPF (100606710); patatin-like phospholipase domain-containing protein 2: PNPLA2 (100607328); hepatic triacylglycerol lipase: LIPC (100605327); endothelial lipase: LIPG (100595297).
* 1,2-Diacyl-sn-glycerol <=> Phosphatidate. Phosphatidate + H2O <=> 1,2-Diacyl-sn-glycerol + Orthophosphate (R02239, EC 3.1.3.4). Catalysed by phospholipid phosphatase: 100580386, PLPP3 (100581368), PLPP1 (100606664), PLPP2 (115830389), 115834360, 115835047; phosphatidate phosphatase LPIN: LPIN2 (100584244), LPIN3 (100585975), LPIN1 (100586976); diacylglycerol diphosphate phosphatase / phosphatidate phosphatase: PLPP4 (100582986), PLPP5 (100599943).
* Phosphatidylserine <=> Phosphatidylethanolamine. Phosphatidylserine <=> Phosphatidylethanolamine + CO2 (R02055, EC 4.1.1.65). Catalysed by phosphatidylserine decarboxylase: PISD (100600650).
* Phosphatidylethanolamine <=> Phosphatidate. Phosphatidylethanolamine + H2O <=> Ethanolamine + Phosphatidate (R02051, EC 3.1.4.4). Catalysed by phospholipase D1/2: PLD2 (100601695), PLD1 (100605600); phospholipase D3/4: 100594537, PLD3 (115830991), PLD4 (115832509).
* Phosphatidate <=> CDP-diacylglycerol. CTP + Phosphatidate <=> Diphosphate + CDP-diacylglycerol (R01799, EC 2.7.7.41). Catalysed by phosphatidate cytidylyltransferase: CDS2 (100598979), CDS1 (100601053).
* Phosphatidylcholine <=> Phosphatidate. Phosphatidylcholine + H2O <=> Phosphatidate + Choline (R01310, EC 3.1.4.4). Catalysed by phospholipase D1/2: PLD2, PLD1; phospholipase D3/4: 100594537, PLD3, PLD4.
* Phosphatidate <=> 1-Acyl-sn-glycerol 3-phosphate. Phosphatidate + CoA <=> 1-Acyl-sn-glycerol 3-phosphate + Acyl-CoA (R02241, EC 2.3.1.51). Catalysed by lysophosphatidate acyltransferase: AGPAT2 (100588358), AGPAT1 (100600403); lysocardiolipin and lysophospholipid acyltransferase: LCLAT1 (100594929); lysophospholipid acyltransferase 1/2: MBOAT2 (100591560), MBOAT1 (100593669); lysophosphatidic acid acyltransferase / lysophosphatidylinositol acyltransferase: AGPAT3 (100579549), AGPAT4 (100602654); lysophosphatidiate acyltransferase: AGPAT5 (100592119).
* 1,2-Diacyl-sn-glycerol <=> Phosphatidate. ATP + 1,2-Diacyl-sn-glycerol <=> ADP + Phosphatidate (R02240, EC 2.7.1.107). Catalysed by diacylglycerol kinase (ATP): DGKH (100580636), DGKK (100592505), DGKG (100592706), DGKA (100593934), DGKZ (100594428), DGKE (100594501), DGKI (100595028), DGKQ (100595816), DGKB (100598018), DGKD (100599668).
* Links Triacylglycerol and 1,2-Diacyl-sn-glycerol. Triacylglycerol + CoA <=> 1,2-Diacyl-sn-glycerol + Acyl-CoA (R02251, EC 2.3.1.20). Catalysed by diacylglycerol O-acyltransferase 1: DGAT1 (100590733); diacylglycerol O-acyltransferase 2: DGAT2 (100596453); 2-acylglycerol O-acyltransferase 3: MOGAT3 (100596253).
* Phosphatidylcholine <=> (9Z,12Z,15Z)-Octadecatrienoic acid. Phosphatidylcholine + H2O <=> 1-Acyl-sn-glycero-3-phosphocholine + (9Z,12Z,15Z)-Octadecatrienoic acid (R07859, EC 3.1.1.4). Catalysed by secretory phospholipase A2: PLA2G1B (100583584), PLA2G3 (100585880), PLA2G12A (100591114), PLA2G2E (100595315), PLA2G2A (100595649), PLA2G5 (100596670), PLA2G2D (100597118), PLA2G2F (100597459), PLA2G12B (100599603), PLA2G2C (100601293), PLA2G10 (101179281), 115831166; phospholipase B1, membrane-associated: PLB1 (100593200); cytosolic phospholipase A2: PLA2G4C (100587969), PLA2G4A (100591421), 100591987, PLA2G4E (100593220), PLA2G4D (100593575), PLA2G4F (100593907); calcium-independent phospholipase A2: PLA2G6 (100605211); HRAS-like suppressor 3: PLAAT2 (100592698), PLAAT3 (100593041).
* Phosphatidylcholine <=> (9Z,12Z,15Z)-Octadecatrienoic acid. Phosphatidylcholine + H2O <=> 2-Acyl-sn-glycero-3-phosphocholine + (9Z,12Z,15Z)-Octadecatrienoic acid (R07860, EC 3.1.1.32). Catalysed by HRAS-like suppressor 3: PLAAT2, PLAAT3.
* Phosphatidylethanolamine <=> 1,2-Diacyl-sn-glycerol. Phosphatidylethanolamine + H2O <=> 1,2-Diacyl-sn-glycerol + Ethanolamine phosphate (R02052, EC 3.1.4.62). Catalysed by sphingomyelin synthase / ceramide phosphoethanolamine synthase / phosphatidylethanolamine phospholipase C: SGMS2 (100593842), SGMS1 (100601656); ceramide phosphoethanolamine synthase / phosphatidylethanolamine phospholipase C: SAMD8 (100598357).
* Phosphatidylethanolamine <=> Phosphatidyl-N-methylethanolamine. S-Adenosyl-L-methionine + Phosphatidylethanolamine <=> S-Adenosyl-L-homocysteine + Phosphatidyl-N-methylethanolamine (R02056, EC 2.1.1.17). Catalysed by phosphatidylethanolamine/phosphatidyl-N-methylethanolamine N-methyltransferase: PEMT (100590379).
* Phosphatidyl-N-methylethanolamine <=> Phosphatidyl-N-dimethylethanolamine. S-Adenosyl-L-methionine + Phosphatidyl-N-methylethanolamine <=> S-Adenosyl-L-homocysteine + Phosphatidyl-N-dimethylethanolamine (R03424, EC 2.1.1.71). Catalysed by phosphatidylethanolamine/phosphatidyl-N-methylethanolamine N-methyltransferase: PEMT.
* Phosphatidyl-N-dimethylethanolamine <=> Phosphatidylcholine. S-Adenosyl-L-methionine + Phosphatidyl-N-dimethylethanolamine <=> S-Adenosyl-L-homocysteine + Phosphatidylcholine (R01320, EC 2.1.1.71). Catalysed by phosphatidylethanolamine/phosphatidyl-N-methylethanolamine N-methyltransferase: PEMT.
* Phosphatidylethanolamine <=> 1,2-Diacyl-sn-glycerol. CDP-ethanolamine + 1,2-Diacyl-sn-glycerol <=> CMP + Phosphatidylethanolamine (R02057, EC 2.7.8.1). Catalysed by ethanolaminephosphotransferase: SELENOI (100595858); choline/ethanolamine phosphotransferase: CEPT1 (100599371).
* Phosphatidylserine <=> Phosphatidylethanolamine. Phosphatidylethanolamine + L-Serine <=> Phosphatidylserine + Ethanolamine (R07376, EC 2.7.8.29). Catalysed by phosphatidylserine synthase 2: PTDSS2 (100603636).
* ADP <=> ATP. ATP + NDP <=> ADP + Nucleoside triphosphate (R00331, EC 2.7.4.6). Catalysed by nucleoside-diphosphate kinase: NME7 (100580218), 100582337, NME4 (100586165), NME6 (100589554), 100592128, NME3 (100596874), NME1 (105737507), 115837088; adenylate/nucleoside-diphosphate kinase: AK9 (100606167).
* L-Ornithine <=> L-Glutamate 5-semialdehyde. L-Ornithine + 2-Oxoglutarate <=> L-Glutamate 5-semialdehyde + L-Glutamate (R00667, EC 2.6.1.13). Catalysed by ornithine--oxo-acid transaminase: OAT (100593858).
* L-Glutamate 5-semialdehyde <=> L-Glutamyl 5-phosphate. L-Glutamate 5-semialdehyde + Orthophosphate + NADP+ <=> L-Glutamyl 5-phosphate + NADPH + H+ (R03313, EC 1.2.1.41). Catalysed by delta-1-pyrroline-5-carboxylate synthetase: ALDH18A1.
* L-Ornithine <=> Putrescine. L-Ornithine <=> Putrescine + CO2 (R00670, EC 4.1.1.17). Catalysed by ornithine decarboxylase: ODC1 (100581966).
* N-Methylputrescine <=> 1-Methylpyrrolinium. N-Methylputrescine + Oxygen + H+ <=> 1-Methylpyrrolinium + Hydrogen peroxide + Ammonia (R04027, EC 1.4.3.21). Catalysed by primary-amine oxidase: 100605185, AOC2, 115833595.
* S-Adenosylmethioninamine + Putrescine <=> Spermidine. S-Adenosylmethioninamine + Putrescine <=> 5'-Methylthioadenosine + Spermidine (R01920, EC 2.5.1.16). Catalysed by spermidine synthase: SRM (100593606).
* sn-Glycerol 3-phosphate <=> Glycerone phosphate. sn-Glycerol 3-phosphate + NAD+ <=> Glycerone phosphate + NADH + H+ (R00842, EC 1.1.1.8). Catalysed by glycerol-3-phosphate dehydrogenase (NAD+): GPD1L (100590911), GPD1 (100594138).
* sn-Glycerol 3-phosphate <=> Glycerone phosphate. sn-Glycerol 3-phosphate + FAD <=> Glycerone phosphate + FADH2 (R00848, EC 1.1.5.3). Catalysed by glycerol-3-phosphate dehydrogenase: GPD2 (100590527).
* sn-Glycerol 3-phosphate <=> 1-Acyl-sn-glycerol 3-phosphate. sn-Glycerol 3-phosphate + Acyl-CoA <=> 1-Acyl-sn-glycerol 3-phosphate + CoA (R00851, EC 2.3.1.15). Catalysed by glycerol-3-phosphate O-acyltransferase 1/2: GPAM (100586761), 100593075, 115838220; glycerol-3-phosphate O-acyltransferase 3/4: GPAT4 (100584282), GPAT3 (100597327).
* D-Ribulose 5-phosphate <=> D-Xylulose 5-phosphate (R01529, EC 5.1.3.1). Catalysed by ribulose-phosphate 3-epimerase: RPE (100594977), RPEL1 (100599289).
* 4-Hydroxy-3-polyprenylbenzoate <=> 3,4-Dihydroxy-5-polyprenylbenzoate. 4-Hydroxy-3-polyprenylbenzoate + 2 Reduced [2Fe-2S] ferredoxin + Oxygen + 2 H+ <=> 3,4-Dihydroxy-5-polyprenylbenzoate + 2 Oxidized [2Fe-2S] ferredoxin + H2O (R08770, EC 1.14.15.45). Catalysed by 4-hydroxy-3-polyprenylbenzoate 5-hydroxylase / 2-methoxy-6-polyprenylphenol 4-hydroxylase: COQ6 (100604417).
* 3,4-Dihydroxy-5-polyprenylbenzoate <=> 3-Methoxy-4-hydroxy-5-polyprenylbenzoate. 3,4-Dihydroxy-5-polyprenylbenzoate + S-Adenosyl-L-methionine <=> 3-Methoxy-4-hydroxy-5-polyprenylbenzoate + S-Adenosyl-L-homocysteine (R08771, EC 2.1.1.114). Catalysed by polyprenyldihydroxybenzoate methyltransferase / 3-demethylubiquinol 3-O-methyltransferase: COQ3 (100605053).
* 3-Methoxy-4-hydroxy-5-polyprenylbenzoate <=> 2-Polyprenyl-6-methoxyphenol. 3-Methoxy-4-hydroxy-5-polyprenylbenzoate <=> 2-Polyprenyl-6-methoxyphenol + CO2 (R08772, EC 4.1.1.130). Catalysed by 4-hydroxy-3-methoxy-5-polyprenylbenzoate decarboxylase: COQ4 (100591973).
* 2-Polyprenyl-6-methoxyphenol <=> 2-Polyprenyl-6-methoxy-1,4-benzoquinone. 2-Polyprenyl-6-methoxyphenol + Oxygen <=> 2-Polyprenyl-6-methoxy-1,4-benzoquinone + H2O (R08773, EC 1.14.13.-). Catalysed by 4-hydroxy-3-polyprenylbenzoate 5-hydroxylase / 2-methoxy-6-polyprenylphenol 4-hydroxylase: COQ6.
* 2-Polyprenyl-6-methoxy-1,4-benzoquinone <=> 2-Polyprenyl-3-methyl-6-methoxy-1,4-benzoquinone. 2-Polyprenyl-6-methoxy-1,4-benzoquinone + S-Adenosyl-L-methionine <=> 2-Polyprenyl-3-methyl-6-methoxy-1,4-benzoquinone + S-Adenosyl-L-homocysteine (R08774). Catalysed by 2-methoxy-6-polyprenyl-1,4-benzoquinol methylase: COQ5.
* 2-Polyprenyl-3-methyl-6-methoxy-1,4-benzoquinone <=> 2-Polyprenyl-3-methyl-5-hydroxy-6-methoxy-1,4-benzoquinone. 2-Polyprenyl-3-methyl-6-methoxy-1,4-benzoquinone + Reduced acceptor + Oxygen <=> 2-Polyprenyl-3-methyl-5-hydroxy-6-methoxy-1,4-benzoquinone + Acceptor + H2O (R08775, EC 1.14.13.-). Catalysed by 3-demethoxyubiquinol 3-hydroxylase: COQ7.
* 2-Polyprenyl-3-methyl-5-hydroxy-6-methoxy-1,4-benzoquinone <=> Ubiquinone. 2-Polyprenyl-3-methyl-5-hydroxy-6-methoxy-1,4-benzoquinone + S-Adenosyl-L-methionine <=> Ubiquinone + S-Adenosyl-L-homocysteine (R08781, EC 2.1.1.64). Catalysed by polyprenyldihydroxybenzoate methyltransferase / 3-demethylubiquinol 3-O-methyltransferase: COQ3.
* 2-Polyprenyl-3-methyl-6-methoxy-1,4-benzoquinone <=> 2-Polyprenyl-3-methyl-5-hydroxy-6-methoxy-1,4-benzoquinone. 2-Polyprenyl-3-methyl-6-methoxy-1,4-benzoquinone + NADH + Oxygen <=> 2-Polyprenyl-3-methyl-5-hydroxy-6-methoxy-1,4-benzoquinone + NAD+ + H2O (R13408, EC 1.14.13.253). Catalysed by 3-demethoxyubiquinone 3-hydroxylase (NADH): COQ7.
* D-Fructose 6-phosphate <=> D-Fructose 1,6-bisphosphate. ATP + D-Fructose 6-phosphate <=> ADP + D-Fructose 1,6-bisphosphate (R00756, EC 2.7.1.11). Catalysed by 6-phosphofructokinase 1: 100582114, PFKM (100587636), PFKP (100601116), PFKL (115833153).
* D-Fructose 1,6-bisphosphate <=> Glycerone phosphate + D-Glyceraldehyde 3-phosphate (R01068, EC 4.1.2.13). Catalysed by fructose-bisphosphate aldolase, class I: ALDOC (100592948), ALDOB (100599436), ALDOA (115830359).
* D-Glyceraldehyde 3-phosphate <=> Glycerone phosphate (R01015, EC 5.3.1.1). Catalysed by triosephosphate isomerase (TIM): TPI1 (100593490).
* D-Glyceraldehyde 3-phosphate <=> 3-Phospho-D-glyceroyl phosphate. D-Glyceraldehyde 3-phosphate + Orthophosphate + NAD+ <=> 3-Phospho-D-glyceroyl phosphate + NADH + H+ (R01061, EC 1.2.1.12). Catalysed by glyceraldehyde 3-phosphate dehydrogenase (phosphorylating): GAPDH (100583761), 115832285; glyceraldehyde-3-phosphate dehydrogenase (phosphorylating), spermatogenic: GAPDHS (100605071).
* D-Glyceraldehyde 3-phosphate + D-Fructose 6-phosphate <=> D-Erythrose 4-phosphate + D-Xylulose 5-phosphate. D-Fructose 6-phosphate + D-Glyceraldehyde 3-phosphate <=> D-Erythrose 4-phosphate + D-Xylulose 5-phosphate (R01067, EC 2.2.1.1). Catalysed by transketolase: TKTL1 (100594212), TKTL2 (100596468), TKT (100600646), 100604176.
* D-Glyceraldehyde 3-phosphate + Sedoheptulose 7-phosphate <=> D-Xylulose 5-phosphate + D-Ribose 5-phosphate. Sedoheptulose 7-phosphate + D-Glyceraldehyde 3-phosphate <=> D-Ribose 5-phosphate + D-Xylulose 5-phosphate (R01641, EC 2.2.1.1). Catalysed by transketolase: TKTL1, TKTL2, TKT, 100604176.
* D-Ribose 5-phosphate <=> 5-Phospho-alpha-D-ribose 1-diphosphate. ATP + D-Ribose 5-phosphate <=> AMP + 5-Phospho-alpha-D-ribose 1-diphosphate (R01049, EC 2.7.6.1). Catalysed by ribose-phosphate pyrophosphokinase: PRPS1 (100582020), PRPS2 (100585125), PRPS1L1 (100605807).
* D-Ribose 5-phosphate <=> D-Ribulose 5-phosphate (R01056, EC 5.3.1.6). Catalysed by ribose 5-phosphate isomerase A: RPIA (100590643).
* D-Glyceraldehyde 3-phosphate + Sedoheptulose 7-phosphate <=> D-Erythrose 4-phosphate + D-Fructose 6-phosphate. Sedoheptulose 7-phosphate + D-Glyceraldehyde 3-phosphate <=> D-Erythrose 4-phosphate + D-Fructose 6-phosphate (R08575, EC 2.2.1.2). Catalysed by transaldolase: TALDO1 (100606637).
* D-Fructose 6-phosphate <=> D-Fructose 1,6-bisphosphate. D-Fructose 1,6-bisphosphate + H2O <=> D-Fructose 6-phosphate + Orthophosphate (R00762, EC 3.1.3.11). Catalysed by fructose-1,6-bisphosphatase I: FBP2 (100579897), FBP1 (100598420), 115835451.
* L-2-Aminoadipate <=> 2-Oxoadipate. L-2-Aminoadipate + 2-Oxoglutarate <=> 2-Oxoadipate + L-Glutamate (R01939, EC 2.6.1.39). Catalysed by kynurenine/2-aminoadipate aminotransferase: AADAT (100584784).
* 2-Oxoadipate <=> Glutaryl-CoA. 2-Oxoadipate + CoA + NAD+ <=> Glutaryl-CoA + CO2 + NADH + H+ (R01933, EC 1.2.1.-). Catalysed by dihydrolipoyl dehydrogenase: DLD; 2-oxoglutarate dehydrogenase E2 component (dihydrolipoamide succinyltransferase): DLST; 2-oxoadipate dehydrogenase E1 component: DHTKD1 (100601330).
* Glutaryl-CoA <=> Crotonoyl-CoA. Glutaryl-CoA + Electron-transferring flavoprotein <=> Crotonoyl-CoA + Reduced electron-transferring flavoprotein + CO2 (R02488, EC 1.3.8.6). Catalysed by glutaryl-CoA dehydrogenase: GCDH (100600206).
